Cardiolipin Biosynthesis CL(14:0/18:4(6Z,9Z,12Z,15Z)/20:3(11Z,14Z,17Z)/20:3(11Z,14Z,17Z)) (SMP0275800)

Organism: Mus musculus
Category: Metabolite Pathway / Metabolic

Description
Cardiolipin (CL) is an important component of the inner mitochondrial membrane where it constitutes about 20% of the total lipid composition. It is essential for the optimal function of numerous enzymes that are involved in mitochondrial energy metabolism (Wikipedia). Cardiolipin biosynthesis occurs mainly in the mitochondria, but there also exists an alternative synthesis route for CDP-diacylglycerol that takes place in the endoplasmic reticulum. This second route may supplement this pathway. All membrane-localized enzymes are coloured dark green in the image. First, dihydroxyacetone phosphate (or glycerone phosphate) from glycolysis is used by the cytosolic enzyme glycerol-3-phosphate dehydrogenase [NAD(+)] to synthesize sn-glycerol 3-phosphate. Second, the mitochondrial outer membrane enzyme glycerol-3-phosphate acyltransferase esterifies an acyl-group to the sn-1 position of sn-glycerol 3-phosphate to form 1-acyl-sn-glycerol 3-phosphate (lysophosphatidic acid or LPA). Third, the enzyme 1-acyl-sn-glycerol-3-phosphate acyltransferase converts LPA into phosphatidic acid (PA or 1,2-diacyl-sn-glycerol 3-phosphate) by esterifying an acyl-group to the sn-2 position of the glycerol backbone. PA is then transferred to the inner mitochondrial membrane to continue cardiolipin synthesis. Fourth, magnesium-dependent phosphatidate cytidylyltransferase catalyzes the conversion of PA into CDP-diacylglycerol. Fifth, CDP-diacylglycerol--glycerol-3-phosphate 3-phosphatidyltransferase synthesizes phosphatidylglycerophosphate (PGP). Sixth, phosphatidylglycerophosphatase and protein-tyrosine phosphatase dephosphorylates PGP to form phosphatidylglycerol (PG). Last, cardiolipin synthase catalyzes the synthesis of cardiolipin by transferring a phosphatidyl group from a second CDP-diacylglycerol to PG. It requires a divalent metal cation cofactor.

Proteins
Glycerol-3-phosphate dehydrogenase [NAD(+)], cytoplasmic (Gpd1, P13707); Glycerol-3-phosphate dehydrogenase [NAD(+)], cytoplasmic (Gpd1, Q5DTS5); 1-Acyl-sn-glycerol-3-phosphate acyltransferase epsilon (Agpat5, Q9D1E8); 1-acyl-sn-glycerol-3-phosphate acyltransferase epsilon (Agpat5, Q8CGN6); Phosphatidate cytidylyltransferase 2 (Cds2, Q99L43); Phosphatidate cytidylyltransferase 2 (Cds2, Q6NSU1); CDP-diacylglycerol--glycerol-3-phosphate 3-phosphatidyltransferase, mitochondrial (Pgs1, Q8BHF7); CDP-diacylglycerol--glycerol-3-phosphate 3-phosphatidyltransferase, mitochondrial (Pgs1, Q8R4R7); Phosphatidylglycerophosphatase and protein-tyrosine phosphatase 1 (Ptpmt1, Q66GT5); Phosphatidylglycerophosphatase and protein-tyrosine phosphatase 1 (Ptpmt1, Q9D622); Glycerol-3-phosphate acyltransferase; Cardiolipin synthase

Genes in the diagram
Gpam, Crls1

Metabolites
Coenzyme A; Cytidine monophosphate; Cytidine triphosphate; Dihydroxyacetone phosphate; Glycerol 3-phosphate; Hydrogen Ion; LysoPA(14:0/0:0); NAD; NADH; PA(14:0/18:4(6Z,9Z,12Z,15Z)); PG(16:0/16:0); Phosphate; Pyrophosphate; Stearidonoyl-CoA; Tetradecanoyl-CoA ; Water

Reactions among these elements
1. Dihydroxyacetone phosphate + NADH => Glycerol 3-phosphate + NAD; catalyst: Glycerol-3-phosphate dehydrogenase [NAD(+)], cytoplasmic (Gpd1)
2. Tetradecanoyl-CoA  + Glycerol 3-phosphate => Coenzyme A + LysoPA(14:0/0:0); catalyst: Glycerol-3-phosphate acyltransferase (Gpam), glycerol-3-phosphate acyltransferase
3. LysoPA(14:0/0:0) + Stearidonoyl-CoA => Coenzyme A + PA(14:0/18:4(6Z,9Z,12Z,15Z)); catalyst: 1-Acyl-sn-glycerol-3-phosphate acyltransferase epsilon

References
PMID 3027100, PMID 3755721, PMID 3015943, PMID 1721057, PMID 16682971, PMID 16141072